One subsystem of modelPP_PH20 (edkerk/pcSecYeastSpecies), a genome-scale metabolic model of Komagataella phaffii GS115: 6212 reactions and 186 genes (part 31 of 31).
The model file names no subsystems; reactions are grouped by the subsystem or pathway that their identifiers have in BiGG, VMH, KEGG or MetaCyc, so a group may be only a fragment of its pathway.

- H+ [extracellular] + 4-Aminobutanoate [extracellular] => H+ [cytoplasm] + 4-Aminobutanoate [cytoplasm]. 4-aminobutyrate reversible transport in via proton symport, encoded by PAS_chr3_0511.
- H+ [cytoplasm] + 4-Aminobutanoate [cytoplasm] => H+ [extracellular] + 4-Aminobutanoate [extracellular]. 4-aminobutyrate reversible transport in via proton symport, encoded by PAS_chr3_0511.
- 2 H+ [mitochondrion] + 2 Ferricytochrome c [mitochondrion] + Ubiquinol-6 [mitochondrion] => 2 Ferrocytochrome C [mitochondrion] + Ubiquinone-6 [mitochondrion] + 4 H+ [mitochondrial membrane]. ubiquinol-6 cytochrome c reductase, encoded by PAS_chr2-1_0850 and PAS_chr1-1_0322 and PAS_chr1-1_0322 and PAS_chr1-4_0313 and PAS_chr4_0018.
- 8 H+ [mitochondrion] + 4 Ferrocytochrome C [mitochondrion] + Oxygen [mitochondrion] => 2 H2O [mitochondrion] + 4 Ferricytochrome c [mitochondrion] + 4 H+ [mitochondrial membrane]. cytochrome c oxidase, mitochondrial, encoded by PAS_chr3_0824 and PAS_chr3_0615 and PAS_chr2-1_0363 and PAS_chr4_0422 and PAS_chr2-2_0266 and PAS_chr2-1_0115 and PAS_chr2-1_0226 and PAS_chr2-1_0344 and PAS_chr2-2_0092 and PAS_chr3_0428 and PAS_chr3_0745 and PAS_chr4_0449 and PAS_chr4_0744 and PAS_chr4_0018.
- 2 Ferricytochrome c [mitochondrion] + L-Lactate [cytoplasm] => 2 H+ [cytoplasm] + 2 Ferrocytochrome C [mitochondrion] + Pyruvate [cytoplasm]. L-Lactate dehydrogenase, cytosolic/mitochondrial, encoded by PAS_chr4_0018.
- Pyruvate [cytoplasm] => Pyruvate [extracellular]. Pyruvate exchange, diffusion, encoded by PAS_chr3_0440.
- H+ [extracellular] + Pyruvate [extracellular] => H+ [cytoplasm] + Pyruvate [cytoplasm]. pyruvate transport in via proton symport, encoded by PAS_chr3_0440. Closed in the default model.
- 2 Ferricytochrome c [mitochondrion] + L-Lactate [cytoplasm] => 2 H+ [cytoplasm] + 2 Ferrocytochrome C [mitochondrion] + Pyruvate [cytoplasm]. L-Lactate dehydrogenase, cytosolic/mitochondrial, encoded by PAS_chr4_0272.
- 2 Ferricytochrome c [mitochondrion] + D-Lactate [cytoplasm] => 2 H+ [cytoplasm] + 2 Ferrocytochrome C [mitochondrion] + Pyruvate [cytoplasm]. D-lactate dehydrogenase, cytosolic/mitochondrial, encoded by PAS_chr4_0272.
- 2 Ferricytochrome c [mitochondrion] + D-Lactate [cytoplasm] => 2 H+ [cytoplasm] + 2 Ferrocytochrome C [mitochondrion] + Pyruvate [cytoplasm]. D-lactate dehydrogenase, cytosolic/mitochondrial, encoded by PAS_chr4_0018.
- 2 Ferricytochrome c [mitochondrion] + D-Lactate [cytoplasm] => 2 H+ [cytoplasm] + 2 Ferrocytochrome C [mitochondrion] + Pyruvate [cytoplasm]. D-lactate dehydrogenase, cytosolic/mitochondrial, encoded by PAS_chr4_0018.
- 2 Ferricytochrome c [mitochondrion] + D-Lactate [cytoplasm] => 2 H+ [cytoplasm] + 2 Ferrocytochrome C [mitochondrion] + Pyruvate [cytoplasm]. D-lactate dehydrogenase, cytosolic/mitochondrial, encoded by PAS_chr3_1021.
- 2 Ferricytochrome c [mitochondrion] + D-Lactate [cytoplasm] => 2 H+ [cytoplasm] + 2 Ferrocytochrome C [mitochondrion] + Pyruvate [cytoplasm]. D-lactate dehydrogenase, cytosolic/mitochondrial, encoded by PAS_chr3_0674.
- episterol [extracellular] => episterol [cytoplasm]. episterol reversible transport, encoded by PAS_chr2-1_0280.
- episterol [cytoplasm] => episterol [extracellular]. episterol reversible transport, encoded by PAS_chr2-1_0280.
- H+ [extracellular] + L-Arginine [extracellular] => H+ [cytoplasm] + L-Arginine [cytoplasm]. L-arganine reversible transport via proton symport, encoded by PAS_chr1-4_0601.
- H+ [cytoplasm] + L-Arginine [cytoplasm] => H+ [extracellular] + L-Arginine [extracellular]. L-arganine reversible transport via proton symport, encoded by PAS_chr1-4_0601.
- H+ [extracellular] + L-Arginine [extracellular] => H+ [cytoplasm] + L-Arginine [cytoplasm]. L-arganine reversible transport via proton symport, encoded by PAS_chr1-1_0030.
- H+ [cytoplasm] + L-Arginine [cytoplasm] => H+ [extracellular] + L-Arginine [extracellular]. L-arganine reversible transport via proton symport, encoded by PAS_chr1-1_0030.
- L-Arginine [cytoplasm] + H+ [vacuole] => H+ [cytoplasm] + L-Arginine [vacuole]. L-arginine transport in via proton antiport (vacuolar), encoded by PAS_chr3_0519.
- L-Asparagine [extracellular] + H+ [extracellular] => H+ [cytoplasm] + L-Asparagine [cytoplasm]. L-asparagine reversible transport via proton symport, encoded by PAS_chr4_0287.
- H+ [cytoplasm] + L-Asparagine [cytoplasm] => L-Asparagine [extracellular] + H+ [extracellular]. L-asparagine reversible transport via proton symport, encoded by PAS_chr4_0287.
- L-Asparagine [extracellular] + H+ [extracellular] => H+ [cytoplasm] + L-Asparagine [cytoplasm]. L-asparagine reversible transport via proton symport, encoded by PAS_chr1-4_0479.
- H+ [cytoplasm] + L-Asparagine [cytoplasm] => L-Asparagine [extracellular] + H+ [extracellular]. L-asparagine reversible transport via proton symport, encoded by PAS_chr1-4_0479.
- L-Asparagine [extracellular] + H+ [extracellular] => H+ [cytoplasm] + L-Asparagine [cytoplasm]. L-asparagine reversible transport via proton symport, encoded by PAS_chr1-1_0203.
- H+ [cytoplasm] + L-Asparagine [cytoplasm] => L-Asparagine [extracellular] + H+ [extracellular]. L-asparagine reversible transport via proton symport, encoded by PAS_chr1-1_0203.
- L-Asparagine [extracellular] + H+ [extracellular] => H+ [cytoplasm] + L-Asparagine [cytoplasm]. L-asparagine reversible transport via proton symport, encoded by PAS_chr1-1_0030.
- H+ [cytoplasm] + L-Asparagine [cytoplasm] => L-Asparagine [extracellular] + H+ [extracellular]. L-asparagine reversible transport via proton symport, encoded by PAS_chr1-1_0030.
- L-Asparagine [cytoplasm] + H+ [vacuole] => H+ [cytoplasm] + L-Asparagine [vacuole]. L-asparagine transport in via proton antiport (vacuolar), encoded by PAS_chr3_0226.
- H+ [vacuole] + L-Asparagine [vacuole] => H+ [cytoplasm] + L-Asparagine [cytoplasm]. L-asparagine transport out via proton symport, vacuolar, encoded by PAS_chr3_0295.
- L-Asparagine [cytoplasm] => L-Asparagine [mitochondrion]. L-asparagine transport, mitochondrial, encoded by PAS_chr3_0434.
- L-Asparagine [mitochondrion] => L-Asparagine [cytoplasm]. L-asparagine transport, mitochondrial, encoded by PAS_chr3_0434.
- H+ [vacuole] + L-Asparagine [vacuole] => H+ [cytoplasm] + L-Asparagine [cytoplasm]. L-asparagine transport out via proton symport, vacuolar, encoded by PAS_chr2-2_0343.
- H+ [vacuole] + L-Asparagine [vacuole] => H+ [cytoplasm] + L-Asparagine [cytoplasm]. L-asparagine transport out via proton symport, vacuolar, encoded by PAS_chr3_0226.
- H+ [extracellular] + L-Cysteine [extracellular] => H+ [cytoplasm] + L-Cysteine [cytoplasm]. L-cysteine reversible transport via proton symport, encoded by PAS_chr1-4_0479.
- H+ [cytoplasm] + L-Cysteine [cytoplasm] => H+ [extracellular] + L-Cysteine [extracellular]. L-cysteine reversible transport via proton symport, encoded by PAS_chr1-4_0479.
- H+ [extracellular] + L-Cysteine [extracellular] => H+ [cytoplasm] + L-Cysteine [cytoplasm]. L-cysteine reversible transport via proton symport, encoded by PAS_chr1-1_0203.
- H+ [cytoplasm] + L-Cysteine [cytoplasm] => H+ [extracellular] + L-Cysteine [extracellular]. L-cysteine reversible transport via proton symport, encoded by PAS_chr1-1_0203.
- H+ [extracellular] + L-Cysteine [extracellular] => H+ [cytoplasm] + L-Cysteine [cytoplasm]. L-cysteine reversible transport via proton symport, encoded by PAS_chr1-1_0030.
- H+ [cytoplasm] + L-Cysteine [cytoplasm] => H+ [extracellular] + L-Cysteine [extracellular]. L-cysteine reversible transport via proton symport, encoded by PAS_chr1-1_0030.
- L-Cysteine [cytoplasm] => L-Cysteine [mitochondrion]. L-cysteine mitochondrial permease, encoded by PAS_chr3_0434.
- L-Cysteine [mitochondrion] => L-Cysteine [cytoplasm]. L-cysteine mitochondrial permease, encoded by PAS_chr3_0434.
- H2O [cytoplasm] + Ubiquinone-6 [mitochondrion] + Spermidine [cytoplasm] => Ubiquinol-6 [mitochondrion] + 4-Aminobutanal [cytoplasm] + 1,3-Diaminopropane [cytoplasm]. deoxyhypusine synthase, cytosolic/mitochondrial, encoded by PAS_chr1-3_0211.
- Ergosterol [extracellular] => Ergosterol [cytoplasm]. ergosterol reversible transport, encoded by PAS_chr2-1_0280.
- Ergosterol [cytoplasm] => Ergosterol [extracellular]. ergosterol reversible transport, encoded by PAS_chr2-1_0280.
- sn-glycero-3-Phosphocholine [extracellular] => sn-glycero-3-Phosphocholine [cytoplasm]. glycero-3-phosphocholine transport (extracellular to cytosol), encoded by PAS_chr3_0141.
- sn-glycero-3-Phosphocholine [cytoplasm] => sn-glycero-3-Phosphocholine [extracellular]. glycero-3-phosphocholine transport (extracellular to cytosol), encoded by PAS_chr3_0141.
- H+ [extracellular] + L-Glutamine [extracellular] => H+ [cytoplasm] + L-Glutamine [cytoplasm]. L-glutamine reversible transport via proton symport, encoded by PAS_chr4_0287.
- H+ [cytoplasm] + L-Glutamine [cytoplasm] => H+ [extracellular] + L-Glutamine [extracellular]. L-glutamine reversible transport via proton symport, encoded by PAS_chr4_0287.
- H+ [extracellular] + L-Glutamine [extracellular] => H+ [cytoplasm] + L-Glutamine [cytoplasm]. L-glutamine reversible transport via proton symport, encoded by PAS_chr1-4_0479.
- H+ [cytoplasm] + L-Glutamine [cytoplasm] => H+ [extracellular] + L-Glutamine [extracellular]. L-glutamine reversible transport via proton symport, encoded by PAS_chr1-4_0479.
- H+ [extracellular] + L-Glutamine [extracellular] => H+ [cytoplasm] + L-Glutamine [cytoplasm]. L-glutamine reversible transport via proton symport, encoded by PAS_chr1-1_0203.
- H+ [cytoplasm] + L-Glutamine [cytoplasm] => H+ [extracellular] + L-Glutamine [extracellular]. L-glutamine reversible transport via proton symport, encoded by PAS_chr1-1_0203.
- H+ [extracellular] + L-Glutamine [extracellular] => H+ [cytoplasm] + L-Glutamine [cytoplasm]. L-glutamine reversible transport via proton symport, encoded by PAS_chr1-1_0030.
- H+ [cytoplasm] + L-Glutamine [cytoplasm] => H+ [extracellular] + L-Glutamine [extracellular]. L-glutamine reversible transport via proton symport, encoded by PAS_chr1-1_0030.
- L-Glutamine [cytoplasm] + H+ [vacuole] => H+ [cytoplasm] + L-Glutamine [vacuole]. L-glutamine transport in via proton antiport (vacuolar), encoded by PAS_chr3_0226.
- H+ [vacuole] + L-Glutamine [vacuole] => H+ [cytoplasm] + L-Glutamine [cytoplasm]. L-glutamine transport out via proton symport, vacuolar, encoded by PAS_chr3_0295.
- L-Glutamine [cytoplasm] => L-Glutamine [mitochondrion]. L-glutamine transport via electroneutral transporter, encoded by PAS_chr3_0434.
- L-Glutamine [mitochondrion] => L-Glutamine [cytoplasm]. L-glutamine transport via electroneutral transporter, encoded by PAS_chr3_0434.
- H+ [vacuole] + L-Glutamine [vacuole] => H+ [cytoplasm] + L-Glutamine [cytoplasm]. L-glutamine transport out via proton symport, vacuolar, encoded by PAS_chr2-2_0343.
- H+ [vacuole] + L-Glutamine [vacuole] => H+ [cytoplasm] + L-Glutamine [cytoplasm]. L-glutamine transport out via proton symport, vacuolar, encoded by PAS_chr3_0226.
- H+ [vacuole] + L-Glutamine [vacuole] => H+ [cytoplasm] + L-Glutamine [cytoplasm]. L-glutamine transport out via proton symport, vacuolar, encoded by PAS_chr2-2_0160.
- H+ [extracellular] + Glycine [extracellular] => H+ [cytoplasm] + Glycine [cytoplasm]. glycine reversible transport via proton symport, encoded by PAS_chr4_0287.
- H+ [cytoplasm] + Glycine [cytoplasm] => H+ [extracellular] + Glycine [extracellular]. glycine reversible transport via proton symport, encoded by PAS_chr4_0287.
- H+ [extracellular] + Glycine [extracellular] => H+ [cytoplasm] + Glycine [cytoplasm]. glycine reversible transport via proton symport, encoded by PAS_chr1-4_0479.
- H+ [cytoplasm] + Glycine [cytoplasm] => H+ [extracellular] + Glycine [extracellular]. glycine reversible transport via proton symport, encoded by PAS_chr1-4_0479.
- H+ [extracellular] + Glycine [extracellular] => H+ [cytoplasm] + Glycine [cytoplasm]. glycine reversible transport via proton symport, encoded by PAS_chr2-1_0129.
- H+ [cytoplasm] + Glycine [cytoplasm] => H+ [extracellular] + Glycine [extracellular]. glycine reversible transport via proton symport, encoded by PAS_chr2-1_0129.
- H+ [extracellular] + Glycine [extracellular] => H+ [cytoplasm] + Glycine [cytoplasm]. glycine reversible transport via proton symport, encoded by PAS_chr1-1_0030.
- H+ [cytoplasm] + Glycine [cytoplasm] => H+ [extracellular] + Glycine [extracellular]. glycine reversible transport via proton symport, encoded by PAS_chr1-1_0030.
- H+ [extracellular] + Glycine [extracellular] => H+ [cytoplasm] + Glycine [cytoplasm]. glycine reversible transport via proton symport, encoded by PAS_chr2-1_0659.
- H+ [cytoplasm] + Glycine [cytoplasm] => H+ [extracellular] + Glycine [extracellular]. glycine reversible transport via proton symport, encoded by PAS_chr2-1_0659.
- Glycine [cytoplasm] => Glycine [mitochondrion]. glycine passive transport to mitochondria, encoded by PAS_chr3_0434.
- Glycine [mitochondrion] => Glycine [cytoplasm]. glycine passive transport to mitochondria, encoded by PAS_chr3_0434.
- H+ [extracellular] + Guanine [extracellular] => H+ [cytoplasm] + Guanine [cytoplasm]. guanine reversible transport via proton symport, encoded by PAS_chr1-3_0153.
- H+ [cytoplasm] + Guanine [cytoplasm] => H+ [extracellular] + Guanine [extracellular]. guanine reversible transport via proton symport, encoded by PAS_chr1-3_0153.
- H+ [extracellular] + Guanine [extracellular] => H+ [cytoplasm] + Guanine [cytoplasm]. guanine reversible transport via proton symport, encoded by PAS_chr4_0514.
- H+ [cytoplasm] + Guanine [cytoplasm] => H+ [extracellular] + Guanine [extracellular]. guanine reversible transport via proton symport, encoded by PAS_chr4_0514.
- H+ [extracellular] + L-Histidine [extracellular] => H+ [cytoplasm] + L-Histidine [cytoplasm]. L-histidine reversible transport via proton symport, encoded by PAS_chr1-4_0479.
- H+ [cytoplasm] + L-Histidine [cytoplasm] => H+ [extracellular] + L-Histidine [extracellular]. L-histidine reversible transport via proton symport, encoded by PAS_chr1-4_0479.
- H+ [extracellular] + L-Histidine [extracellular] => H+ [cytoplasm] + L-Histidine [cytoplasm]. L-histidine reversible transport via proton symport, encoded by PAS_chr1-1_0203.
- H+ [cytoplasm] + L-Histidine [cytoplasm] => H+ [extracellular] + L-Histidine [extracellular]. L-histidine reversible transport via proton symport, encoded by PAS_chr1-1_0203.
- H+ [extracellular] + L-Histidine [extracellular] => H+ [cytoplasm] + L-Histidine [cytoplasm]. L-histidine reversible transport via proton symport, encoded by PAS_chr1-1_0030.
- H+ [cytoplasm] + L-Histidine [cytoplasm] => H+ [extracellular] + L-Histidine [extracellular]. L-histidine reversible transport via proton symport, encoded by PAS_chr1-1_0030.
- L-Histidine [cytoplasm] + H+ [vacuole] => H+ [cytoplasm] + L-Histidine [vacuole]. L-histidine transport in via proton antiport (vacuolar), encoded by PAS_chr3_0519.
- L-Histidine [cytoplasm] + H+ [vacuole] => H+ [cytoplasm] + L-Histidine [vacuole]. L-histidine transport in via proton antiport (vacuolar), encoded by PAS_chr1-3_0206.
- L-Histidine [cytoplasm] + H+ [vacuole] => H+ [cytoplasm] + L-Histidine [vacuole]. L-histidine transport in via proton antiport (vacuolar), encoded by PAS_chr3_1201.
- H+ [extracellular] + L-Leucine [extracellular] => H+ [cytoplasm] + L-Leucine [cytoplasm]. L-leucine reversible transport via proton symport, encoded by PAS_chr1-4_0479.
- H+ [cytoplasm] + L-Leucine [cytoplasm] => H+ [extracellular] + L-Leucine [extracellular]. L-leucine reversible transport via proton symport, encoded by PAS_chr1-4_0479.
- H+ [extracellular] + L-Leucine [extracellular] => H+ [cytoplasm] + L-Leucine [cytoplasm]. L-leucine reversible transport via proton symport, encoded by PAS_chr1-1_0203.
- H+ [cytoplasm] + L-Leucine [cytoplasm] => H+ [extracellular] + L-Leucine [extracellular]. L-leucine reversible transport via proton symport, encoded by PAS_chr1-1_0203.
- H+ [extracellular] + L-Leucine [extracellular] => H+ [cytoplasm] + L-Leucine [cytoplasm]. L-leucine reversible transport via proton symport, encoded by PAS_chr1-1_0030.
- H+ [cytoplasm] + L-Leucine [cytoplasm] => H+ [extracellular] + L-Leucine [extracellular]. L-leucine reversible transport via proton symport, encoded by PAS_chr1-1_0030.
- L-Leucine [cytoplasm] + H+ [vacuole] => H+ [cytoplasm] + L-Leucine [vacuole]. L-leucine transport in via proton antiport (vacuolar), encoded by PAS_chr3_0226.
- H+ [vacuole] + L-Leucine [vacuole] => H+ [cytoplasm] + L-Leucine [cytoplasm]. L-leucine transport out via proton symport, vacuolar, encoded by PAS_chr3_0295.
- H+ [vacuole] + L-Leucine [vacuole] => H+ [cytoplasm] + L-Leucine [cytoplasm]. L-leucine transport out via proton symport, vacuolar, encoded by PAS_chr2-2_0343.
- H+ [extracellular] + L-Lactate [extracellular] => H+ [cytoplasm] + L-Lactate [cytoplasm]. L-lactate reversible transport via proton symport, encoded by PAS_chr3_0440. Closed in the default model.
- L-Lactate [cytoplasm] => L-Lactate [extracellular]. (S)-Lactate permease, encoded by PAS_chr3_0440.
- L-Lactate [extracellular] => L-Lactate [cytoplasm]. (S)-Lactate permease, encoded by PAS_chr3_0440.
- H+ [extracellular] + L-Lysine [extracellular] => H+ [cytoplasm] + L-Lysine [cytoplasm]. L-lysine reversible transport via proton symport, encoded by PAS_chr1-1_0030.
- H+ [cytoplasm] + L-Lysine [cytoplasm] => H+ [extracellular] + L-Lysine [extracellular]. L-lysine reversible transport via proton symport, encoded by PAS_chr1-1_0030.
- H+ [extracellular] + L-Lysine [extracellular] => H+ [cytoplasm] + L-Lysine [cytoplasm]. L-lysine reversible transport via proton symport, encoded by PAS_chr1-1_0341.
- H+ [cytoplasm] + L-Lysine [cytoplasm] => H+ [extracellular] + L-Lysine [extracellular]. L-lysine reversible transport via proton symport, encoded by PAS_chr1-1_0341.
- L-Lysine [cytoplasm] + H+ [vacuole] => H+ [cytoplasm] + L-Lysine [vacuole]. L-lysine transport in via proton antiport (vacuolar), encoded by PAS_chr3_0519.
- L-Lysine [cytoplasm] + H+ [vacuole] => H+ [cytoplasm] + L-Lysine [vacuole]. L-lysine transport in via proton antiport (vacuolar), encoded by PAS_chr1-3_0206.
- L-Lysine [cytoplasm] + H+ [vacuole] => H+ [cytoplasm] + L-Lysine [vacuole]. L-lysine transport in via proton antiport (vacuolar), encoded by PAS_chr3_1201.
- H+ [extracellular] + L-Methionine [extracellular] => H+ [cytoplasm] + L-Methionine [cytoplasm]. L-methionine reversible transport via proton symport, encoded by PAS_chr2-1_0351.
- H+ [cytoplasm] + L-Methionine [cytoplasm] => H+ [extracellular] + L-Methionine [extracellular]. L-methionine reversible transport via proton symport, encoded by PAS_chr2-1_0351.
- H+ [extracellular] + L-Methionine [extracellular] => H+ [cytoplasm] + L-Methionine [cytoplasm]. L-methionine reversible transport via proton symport, encoded by PAS_chr1-1_0221.
- H+ [cytoplasm] + L-Methionine [cytoplasm] => H+ [extracellular] + L-Methionine [extracellular]. L-methionine reversible transport via proton symport, encoded by PAS_chr1-1_0221.
- H+ [extracellular] + L-Methionine [extracellular] => H+ [cytoplasm] + L-Methionine [cytoplasm]. L-methionine reversible transport via proton symport, encoded by PAS_chr1-4_0479.
- H+ [cytoplasm] + L-Methionine [cytoplasm] => H+ [extracellular] + L-Methionine [extracellular]. L-methionine reversible transport via proton symport, encoded by PAS_chr1-4_0479.
- H+ [extracellular] + L-Methionine [extracellular] => H+ [cytoplasm] + L-Methionine [cytoplasm]. L-methionine reversible transport via proton symport, encoded by PAS_chr1-1_0203.
- H+ [cytoplasm] + L-Methionine [cytoplasm] => H+ [extracellular] + L-Methionine [extracellular]. L-methionine reversible transport via proton symport, encoded by PAS_chr1-1_0203.
- H+ [extracellular] + L-Methionine [extracellular] => H+ [cytoplasm] + L-Methionine [cytoplasm]. L-methionine reversible transport via proton symport, encoded by PAS_chr1-1_0030.
- H+ [cytoplasm] + L-Methionine [cytoplasm] => H+ [extracellular] + L-Methionine [extracellular]. L-methionine reversible transport via proton symport, encoded by PAS_chr1-1_0030.
- H+ [extracellular] + L-Methionine [extracellular] => H+ [cytoplasm] + L-Methionine [cytoplasm]. L-methionine reversible transport via proton symport, encoded by PAS_chr3_0018.
- H+ [cytoplasm] + L-Methionine [cytoplasm] => H+ [extracellular] + L-Methionine [extracellular]. L-methionine reversible transport via proton symport, encoded by PAS_chr3_0018.
- H+ [extracellular] + L-Methionine [extracellular] => H+ [cytoplasm] + L-Methionine [cytoplasm]. L-methionine reversible transport via proton symport, encoded by PAS_chr4_0111.
- H+ [cytoplasm] + L-Methionine [cytoplasm] => H+ [extracellular] + L-Methionine [extracellular]. L-methionine reversible transport via proton symport, encoded by PAS_chr4_0111.
- L-Methionine [cytoplasm] => L-Methionine [mitochondrion]. L-methionine mitochondrial permease, encoded by PAS_chr3_0434. Closed in the default model.
- L-Methionine [mitochondrion] => L-Methionine [cytoplasm]. L-methionine mitochondrial permease, encoded by PAS_chr3_0434.
- H+ [extracellular] + L-Phenylalanine [extracellular] => H+ [cytoplasm] + L-Phenylalanine [cytoplasm]. L-phenylalanine reversible transport via proton symport, encoded by PAS_chr1-4_0479.
- H+ [cytoplasm] + L-Phenylalanine [cytoplasm] => H+ [extracellular] + L-Phenylalanine [extracellular]. L-phenylalanine reversible transport via proton symport, encoded by PAS_chr1-4_0479.
- H+ [extracellular] + L-Phenylalanine [extracellular] => H+ [cytoplasm] + L-Phenylalanine [cytoplasm]. L-phenylalanine reversible transport via proton symport, encoded by PAS_chr1-1_0030.
- H+ [cytoplasm] + L-Phenylalanine [cytoplasm] => H+ [extracellular] + L-Phenylalanine [extracellular]. L-phenylalanine reversible transport via proton symport, encoded by PAS_chr1-1_0030.
- H+ [extracellular] + (R)-Pantothenate [extracellular] => H+ [cytoplasm] + (R)-Pantothenate [cytoplasm]. Pantothenate reversible transport via proton symport, encoded by PAS_c034_0024.
- H+ [cytoplasm] + (R)-Pantothenate [cytoplasm] => H+ [extracellular] + (R)-Pantothenate [extracellular]. Pantothenate reversible transport via proton symport, encoded by PAS_c034_0024.
- H+ [extracellular] + L-Proline [extracellular] => H+ [cytoplasm] + L-Proline [cytoplasm]. L-proline reversible transport via proton symport, encoded by PAS_chr2-1_0129.
- H+ [cytoplasm] + L-Proline [cytoplasm] => H+ [extracellular] + L-Proline [extracellular]. L-proline reversible transport via proton symport, encoded by PAS_chr2-1_0129.
- H+ [extracellular] + L-Proline [extracellular] => H+ [cytoplasm] + L-Proline [cytoplasm]. L-proline reversible transport via proton symport, encoded by PAS_chr1-1_0030.
- H+ [cytoplasm] + L-Proline [cytoplasm] => H+ [extracellular] + L-Proline [extracellular]. L-proline reversible transport via proton symport, encoded by PAS_chr1-1_0030.
- H+ [extracellular] + L-Proline [extracellular] => H+ [cytoplasm] + L-Proline [cytoplasm]. L-proline reversible transport via proton symport, encoded by PAS_chr2-1_0659.
- H+ [cytoplasm] + L-Proline [cytoplasm] => H+ [extracellular] + L-Proline [extracellular]. L-proline reversible transport via proton symport, encoded by PAS_chr2-1_0659.
- L-Proline [cytoplasm] => L-Proline [mitochondrion]. L-proline transport, mitochondrial, encoded by PAS_chr3_0434.
- L-Proline [mitochondrion] => L-Proline [cytoplasm]. L-proline transport, mitochondrial, encoded by PAS_chr3_0434.
- H+ [extracellular] + L-Serine [extracellular] => H+ [cytoplasm] + L-Serine [cytoplasm]. L-serine reversible transport via proton symport, encoded by PAS_chr4_0287.
- H+ [cytoplasm] + L-Serine [cytoplasm] => H+ [extracellular] + L-Serine [extracellular]. L-serine reversible transport via proton symport, encoded by PAS_chr4_0287.
- H+ [extracellular] + L-Serine [extracellular] => H+ [cytoplasm] + L-Serine [cytoplasm]. L-serine reversible transport via proton symport, encoded by PAS_chr1-4_0479.
- H+ [cytoplasm] + L-Serine [cytoplasm] => H+ [extracellular] + L-Serine [extracellular]. L-serine reversible transport via proton symport, encoded by PAS_chr1-4_0479.
- H+ [extracellular] + L-Serine [extracellular] => H+ [cytoplasm] + L-Serine [cytoplasm]. L-serine reversible transport via proton symport, encoded by PAS_chr1-1_0203.
- H+ [cytoplasm] + L-Serine [cytoplasm] => H+ [extracellular] + L-Serine [extracellular]. L-serine reversible transport via proton symport, encoded by PAS_chr1-1_0203.
- H+ [extracellular] + L-Serine [extracellular] => H+ [cytoplasm] + L-Serine [cytoplasm]. L-serine reversible transport via proton symport, encoded by PAS_chr1-4_0601.
- H+ [cytoplasm] + L-Serine [cytoplasm] => H+ [extracellular] + L-Serine [extracellular]. L-serine reversible transport via proton symport, encoded by PAS_chr1-4_0601.
- H+ [extracellular] + L-Serine [extracellular] => H+ [cytoplasm] + L-Serine [cytoplasm]. L-serine reversible transport via proton symport, encoded by PAS_chr1-1_0030.
- H+ [cytoplasm] + L-Serine [cytoplasm] => H+ [extracellular] + L-Serine [extracellular]. L-serine reversible transport via proton symport, encoded by PAS_chr1-1_0030.
- L-Serine [cytoplasm] => L-Serine [mitochondrion]. L-Serine mitochondrial permease, encoded by PAS_chr3_0434.
- H+ [extracellular] + L-Threonine [extracellular] => H+ [cytoplasm] + L-Threonine [cytoplasm]. L-threonine reversible transport via proton symport, encoded by PAS_chr1-4_0479.
- H+ [cytoplasm] + L-Threonine [cytoplasm] => H+ [extracellular] + L-Threonine [extracellular]. L-threonine reversible transport via proton symport, encoded by PAS_chr1-4_0479.
- H+ [extracellular] + L-Threonine [extracellular] => H+ [cytoplasm] + L-Threonine [cytoplasm]. L-threonine reversible transport via proton symport, encoded by PAS_chr1-1_0203.
- H+ [cytoplasm] + L-Threonine [cytoplasm] => H+ [extracellular] + L-Threonine [extracellular]. L-threonine reversible transport via proton symport, encoded by PAS_chr1-1_0203.
- H+ [extracellular] + L-Threonine [extracellular] => H+ [cytoplasm] + L-Threonine [cytoplasm]. L-threonine reversible transport via proton symport, encoded by PAS_chr1-1_0030.
- H+ [cytoplasm] + L-Threonine [cytoplasm] => H+ [extracellular] + L-Threonine [extracellular]. L-threonine reversible transport via proton symport, encoded by PAS_chr1-1_0030.
- L-Threonine [cytoplasm] => L-Threonine [mitochondrion]. L-threonine mitochondrial permease, encoded by PAS_chr3_0434.
- H+ [extracellular] + L-Tryptophan [extracellular] => H+ [cytoplasm] + L-Tryptophan [cytoplasm]. L-tryptophan reversible transport via proton symport, encoded by PAS_chr1-4_0479.
- H+ [cytoplasm] + L-Tryptophan [cytoplasm] => H+ [extracellular] + L-Tryptophan [extracellular]. L-tryptophan reversible transport via proton symport, encoded by PAS_chr1-4_0479.
- H+ [extracellular] + L-Tryptophan [extracellular] => H+ [cytoplasm] + L-Tryptophan [cytoplasm]. L-tryptophan reversible transport via proton symport, encoded by PAS_chr1-1_0030.
- H+ [cytoplasm] + L-Tryptophan [cytoplasm] => H+ [extracellular] + L-Tryptophan [extracellular]. L-tryptophan reversible transport via proton symport, encoded by PAS_chr1-1_0030.
- L-Tryptophan [cytoplasm] => L-Tryptophan [mitochondrion]. L-tryptophan transport, encoded by PAS_chr3_0434.
- H+ [extracellular] + L-Tyrosine [extracellular] => H+ [cytoplasm] + L-Tyrosine [cytoplasm]. L-tyrosine reversible transport via proton symport, encoded by PAS_chr1-4_0479.
- H+ [cytoplasm] + L-Tyrosine [cytoplasm] => H+ [extracellular] + L-Tyrosine [extracellular]. L-tyrosine reversible transport via proton symport, encoded by PAS_chr1-4_0479.
- H+ [extracellular] + L-Tyrosine [extracellular] => H+ [cytoplasm] + L-Tyrosine [cytoplasm]. L-tyrosine reversible transport via proton symport, encoded by PAS_chr1-1_0030.
- H+ [cytoplasm] + L-Tyrosine [cytoplasm] => H+ [extracellular] + L-Tyrosine [extracellular]. L-tyrosine reversible transport via proton symport, encoded by PAS_chr1-1_0030.
- L-Tyrosine [cytoplasm] => L-Tyrosine [mitochondrion]. L-tyrosine transport, encoded by PAS_chr3_0434.
- L-Tyrosine [cytoplasm] + H+ [vacuole] => H+ [cytoplasm] + L-Tyrosine [vacuole]. L-tyrosine transport in via proton antiport (vacuolar), encoded by PAS_chr3_0519.
- H+ [vacuole] + L-Tyrosine [vacuole] => H+ [cytoplasm] + L-Tyrosine [cytoplasm]. L-tyrosine transport out via proton symport, vacuolar, encoded by PAS_chr3_0295.
- L-Tyrosine [cytoplasm] + H+ [vacuole] => H+ [cytoplasm] + L-Tyrosine [vacuole]. L-tyrosine transport in via proton antiport (vacuolar), encoded by PAS_chr3_0226.
- H+ [vacuole] + L-Tyrosine [vacuole] => H+ [cytoplasm] + L-Tyrosine [cytoplasm]. L-tyrosine transport out via proton symport, vacuolar, encoded by PAS_chr2-2_0343.
- L-Tyrosine [cytoplasm] + H+ [vacuole] => H+ [cytoplasm] + L-Tyrosine [vacuole]. L-tyrosine transport in via proton antiport (vacuolar), encoded by PAS_chr3_1201.
- 2 H+ [extracellular] + Urea [extracellular] => 2 H+ [cytoplasm] + Urea [cytoplasm]. urea reversible transport via proton symport (2 H+), encoded by PAS_chr2-1_0055.
- 2 H+ [cytoplasm] + Urea [cytoplasm] => 2 H+ [extracellular] + Urea [extracellular]. urea reversible transport via proton symport (2 H+), encoded by PAS_chr2-1_0055.
- Urea [cytoplasm] => Urea [extracellular]. Urea transport via facilitate diffusion, encoded by PAS_chr2-1_0055. Closed in the default model.
- Urea [cytoplasm] => Urea [extracellular]. Urea transport via facilitate diffusion, encoded by PAS_chr3_0024. Closed in the default model.
- Urea [cytoplasm] => Urea [extracellular]. Urea transport via facilitate diffusion, encoded by PAS_chr3_0282. Closed in the default model.
- Urea [cytoplasm] => Urea [extracellular]. Urea transport via facilitate diffusion, encoded by PAS_chr4_0439. Closed in the default model.
- H+ [extracellular] + L-Valine [extracellular] => H+ [cytoplasm] + L-Valine [cytoplasm]. L-valine reversible transport via proton symport, encoded by PAS_chr1-4_0479.
- H+ [cytoplasm] + L-Valine [cytoplasm] => H+ [extracellular] + L-Valine [extracellular]. L-valine reversible transport via proton symport, encoded by PAS_chr1-4_0479.
- H+ [extracellular] + L-Valine [extracellular] => H+ [cytoplasm] + L-Valine [cytoplasm]. L-valine reversible transport via proton symport, encoded by PAS_chr1-1_0030.
- H+ [cytoplasm] + L-Valine [cytoplasm] => H+ [extracellular] + L-Valine [extracellular]. L-valine reversible transport via proton symport, encoded by PAS_chr1-1_0030.
- L-Valine [cytoplasm] => L-Valine [mitochondrion]. Valine reversible mitochondrial transport, encoded by PAS_chr3_0434.
- zymosterol [extracellular] => zymosterol [cytoplasm]. zymosterol reversible transport, encoded by PAS_chr2-1_0280.
- zymosterol [cytoplasm] => zymosterol [extracellular]. zymosterol reversible transport, encoded by PAS_chr2-1_0280.
- fecosterol [extracellular] => fecosterol [cytoplasm]. fecosterol reversible transport, encoded by PAS_chr2-1_0280.
- fecosterol [cytoplasm] => fecosterol [extracellular]. fecosterol reversible transport, encoded by PAS_chr2-1_0280.
- sn-Glycero-3-phospho-1-inositol [extracellular] => sn-Glycero-3-phospho-1-inositol [cytoplasm]. glycero-3-phospho-1-inositol transport (extracellular to cytosol), encoded by PAS_chr3_0141.
- sn-Glycero-3-phospho-1-inositol [cytoplasm] => sn-Glycero-3-phospho-1-inositol [extracellular]. glycero-3-phospho-1-inositol transport (extracellular to cytosol), encoded by PAS_chr3_0141.
- H+ [extracellular] + Glycerol [extracellular] => H+ [cytoplasm] + Glycerol [cytoplasm]. glycerol transport via symport, encoded by PAS_chr1-1_0069. Closed in the default model.
- Glycerol [cytoplasm] => Glycerol [extracellular]. glycerol transport via channel, encoded by PAS_chr3_1099.
- Glycerol [extracellular] => Glycerol [cytoplasm]. glycerol transport via channel, encoded by PAS_chr3_1099.
- Glycerol [cytoplasm] => Glycerol [extracellular]. glycerol transport via channel, encoded by PAS_chr4_0269.
- Glycerol [extracellular] => Glycerol [cytoplasm]. glycerol transport via channel, encoded by PAS_chr4_0269.
- Glycerol [cytoplasm] => Glycerol [extracellular]. glycerol transport via channel, encoded by PAS_chr4_0784.
- Glycerol [extracellular] => Glycerol [cytoplasm]. glycerol transport via channel, encoded by PAS_chr4_0784.
- Lanosterol [extracellular] => Lanosterol [cytoplasm]. lanosterol reversible transport, encoded by PAS_chr2-1_0280.
- Lanosterol [cytoplasm] => Lanosterol [extracellular]. lanosterol reversible transport, encoded by PAS_chr2-1_0280.
- Nicotinate [extracellular] => Nicotinate [cytoplasm]. Nicotinic acid transport, encoded by PAS_chr1-1_0354.
- Nicotinate [cytoplasm] => Nicotinate [extracellular]. Nicotinic acid transport, encoded by PAS_chr1-1_0354.
- H+ [cytoplasm] + Putrescine [extracellular] => H+ [extracellular] + Putrescine [cytoplasm]. putrescine transport in via proton antiport, irreversible, encoded by PAS_chr1-4_0194.
- Putrescine [cytoplasm] => Putrescine [extracellular]. putrescine excretion (cytosol to extracellular), encoded by PAS_chr2-2_0101. Closed in the default model.
- H+ [cytoplasm] + Putrescine [extracellular] => H+ [extracellular] + Putrescine [cytoplasm]. putrescine transport in via proton antiport, irreversible, encoded by PAS_chr4_0836.
- H+ [cytoplasm] + Spermidine [extracellular] => H+ [extracellular] + Spermidine [cytoplasm]. spermidine transport in via proton antiport, encoded by PAS_chr1-4_0194.
- Spermidine [cytoplasm] => Spermidine [extracellular]. spermidine excretion (cytosol to extracellular), encoded by PAS_chr2-2_0101. Closed in the default model.
- H+ [cytoplasm] + Spermidine [extracellular] => H+ [extracellular] + Spermidine [cytoplasm]. spermidine transport in via proton antiport, encoded by PAS_chr4_0836.
- D-Lactate [extracellular] => D-Lactate [cytoplasm]. (R)-Lactate permease, encoded by PAS_chr3_0440.
- D-Lactate [cytoplasm] => D-Lactate [extracellular]. (R)-Lactate permease, encoded by PAS_chr3_0440.
- H+ [extracellular] + D-Lactate [extracellular] => H+ [cytoplasm] + D-Lactate [cytoplasm]. D-lactate transport via proton symport, encoded by PAS_chr3_0440. Closed in the default model.
- Hydrogen sulfide [mitochondrion] => Hydrogen sulfide [cytoplasm]. h2s transport (diffusion), encoded by PAS_chr1-1_0081.
- Hydrogen sulfide [cytoplasm] => Hydrogen sulfide [mitochondrion]. h2s transport (diffusion), encoded by PAS_chr1-1_0081.
- 2-(alpha-Hydroxyethyl)thiamine diphosphate [cytoplasm] => 2-(alpha-Hydroxyethyl)thiamine diphosphate [mitochondrion]. Mitochondrial membrane transporter, encoded by PAS_chr3_0756.
- 2-(alpha-Hydroxyethyl)thiamine diphosphate [mitochondrion] => 2-(alpha-Hydroxyethyl)thiamine diphosphate [cytoplasm]. Mitochondrial membrane transporter, encoded by PAS_chr3_0756.
- Phosphate [cytoplasm] + hydroxide ion [mitochondrion] => Phosphate [mitochondrion] + hydroxide ion [cytoplasm]. phosphate transport via hydroxide ion symport, mitochondrial, encoded by PAS_chr4_0488.
- Phosphate [mitochondrion] + hydroxide ion [cytoplasm] => Phosphate [cytoplasm] + hydroxide ion [mitochondrion]. phosphate transport via hydroxide ion symport, mitochondrial, encoded by PAS_chr4_0488.

Subsystem: Transport